Cardiolipin Biosynthesis CL(a-13:0/i-13:0/i-21:0/i-22:0) (SMP0045861, PW046767)

Organism: Homo sapiens
Category: Disease

Summary
Cardiolipin (CL) is an important component of the inner mitochondrial membrane where it constitutes about 20% of the total lipid composition. It is essential for the optimal function of numerous enzymes that are involved in mitochondrial energy metabolism. (Wikipedia) Cardiolipin biosynthesis occurs mainly in the mitochondria, but there also exists an alternative synthesis route for CDP-diacylglycerol that takes place in the endoplasmic reticulum. This second route may supplement this pathway. All membrane-localized enzymes are coloured dark green in the image. First, dihydroxyacetone phosphate (or glycerone phosphate) from glycolysis is used by the cytosolic enzyme glycerol-3-phosphate dehydrogenase [NAD(+)] to synthesize sn-glycerol 3-phosphate. Second, the mitochondrial outer membrane enzyme glycerol-3-phosphate acyltransferase esterifies an acyl-group to the sn-1 position of sn-glycerol 3-phosphate to form 1-acyl-sn-glycerol 3-phosphate (lysophosphatidic acid or LPA). Third, the enzyme 1-acyl-sn-glycerol-3-phosphate acyltransferase converts LPA into phosphatidic acid (PA or 1,2-diacyl-sn-glycerol 3-phosphate) by esterifying an acyl-group to the sn-2 position of the glycerol backbone. PA is then transferred to the inner mitochondrial membrane to continue cardiolipin synthesis. Fourth, magnesium-dependent phosphatidate cytidylyltransferase catalyzes the conversion of PA into CDP-diacylglycerol. Fifth, CDP-diacylglycerol--glycerol-3-phosphate 3-phosphatidyltransferase synthesizes phosphatidylglycerophosphate (PGP). Sixth, phosphatidylglycerophosphatase and protein-tyrosine phosphatase dephosphorylates PGP to form phosphatidylglycerol (PG). Last, cardiolipin synthase catalyzes the synthesis of cardiolipin by transferring a phosphatidyl group from a second CDP-diacylglycerol to PG. It requires a divalent metal cation cofactor. Newly synthesized cardiolipins undergo remodeling, a process carried out by the enzyme tafazzin. A mutated tafazzin gene disrupts this post-synthetic remodeling and causes Barth syndrome (BTHS), an X-linked human disease (PMID: 16973164). BTHS patients seem to lack acyl specificity and consequently, many potential cardiolipin species can exist (PMID: 16226238).

Reactions
1. NADH + Dihydroxyacetone phosphate + Hydrogen Ion => NAD + Glycerol 3-phosphate; enzyme: Glycerol-3-phosphate dehydrogenase [NAD(+)], cytoplasmic (GPD1)
2. Anteisotridecanoyl-CoA + Glycerol 3-phosphate => Coenzyme A + LPA(a-13:0/0:0); enzyme: Glycerol-3-phosphate acyltransferase 1, mitochondrial (GPAM)
3. LPA(a-13:0/0:0) + Isotridecanoyl-CoA => Coenzyme A + PA(a-13:0/i-13:0); enzyme: 1-acyl-sn-glycerol-3-phosphate acyltransferase epsilon (AGPAT5)
4. Cytidine triphosphate + PA(a-13:0/i-13:0) => CDP-DG(a-13:0/i-13:0) + Pyrophosphate; enzyme: Phosphatidate cytidylyltransferase 2 (CDS2); EC 2.7.7.41
5. CDP-DG(a-13:0/i-13:0) + Glycerol 3-phosphate => Cytidine monophosphate + PGP(a-13:0/i-13:0); enzyme: CDP-diacylglycerol--glycerol-3-phosphate 3-phosphatidyltransferase, mitochondrial (PGS1); EC 2.7.8.5
6. PGP(a-13:0/i-13:0) + Water => PG(a-13:0/i-13:0) + Phosphate; enzyme: Phosphatidylglycerophosphatase and protein-tyrosine phosphatase 1 (PTPMT1)
7. CDP-DG(i-21:0/i-22:0) + PG(a-13:0/i-13:0) => Cytidine monophosphate + CL(a-13:0/i-13:0/i-21:0/i-22:0); enzyme: Cardiolipin synthase (CRLS1)

Linked pathways
Glycolysis via Dihydroxyacetone phosphate

Proteins
Phosphatidate cytidylyltransferase 2 (CDS2, O95674); Cardiolipin synthase (CRLS1, Q9UJA2); CDP-diacylglycerol--glycerol-3-phosphate 3-phosphatidyltransferase, mitochondrial (PGS1, Q32NB8); Glycerol-3-phosphate acyltransferase 1, mitochondrial (GPAM, Q9HCL2); Glycerol-3-phosphate dehydrogenase [NAD(+)], cytoplasmic (GPD1, P21695); Phosphatidylglycerophosphatase and protein-tyrosine phosphatase 1 (PTPMT1, Q8WUK0); 1-acyl-sn-glycerol-3-phosphate acyltransferase epsilon (AGPAT5, Q9NUQ2)

Metabolites
Anteisotridecanoyl-CoA; CDP-DG(a-13:0/i-13:0); CDP-DG(i-21:0/i-22:0); CL(a-13:0/i-13:0/i-21:0/i-22:0); Coenzyme A; Cytidine monophosphate; Cytidine triphosphate; Dihydroxyacetone phosphate; Glycerol 3-phosphate; Hydrogen Ion; Isotridecanoyl-CoA; LPA(a-13:0/0:0); NAD; NADH; PA(a-13:0/i-13:0); PG(a-13:0/i-13:0); PGP(a-13:0/i-13:0); Phosphate; Pyrophosphate; Water

References
PMID 16678169, PMID 21173190, PMID 22409430, PMID 18238778, PMID 16460752, PMID 24549054, PMID 7772607, PMID 14702039, PMID 17974005